Path2Models BMID000000142115: Ascorbate and aldarate metabolism
Organism: Pseudomonas stutzeri CCUG 29243
6 reactions and 7 genes.
The model assigns no subsystems; reactions are grouped by the KEGG pathway of their KEGG reaction, so a group may be only a fragment of its pathway. Arrows are two-way because the pipeline did not curate directions.

reaction | equation | compartment | EC | gene rule | PMID
MNXR2675_i: D-Glucarate hydro-lyase | H2O + 5-dehydro-4-deoxy-D-glucarate(2-) ⇌ D-glucarate | intracellular | 4.2.1.40 | A458_01950 or A458_01965 | -
MNXR17798_i: D-glucarate hydro-lyase | H2O + 2-dehydro-3-deoxy-D-glucarate(2-) ⇌ D-glucarate | intracellular | 4.2.1.40 | A458_01950 or A458_01965 | -
MNXR31570_i: D-Glucuronolactone:NAD+ oxidoreductase | 3 H(+) + NADH(2-) + D-glucarate ⇌ D-glucurono-6,3-lactone + 2 H2O + NAD(+) | intracellular | 1.2.1.3 | A458_01960 or A458_03050 or A458_10395 | -
MNXR2498_i: galactarate hydro-lyase (5-dehydro-4-deoxy-D-glucarate-forming) | H2O + 5-dehydro-4-deoxy-D-glucarate(2-) ⇌ D-galactarate | intracellular | 4.2.1.42 | A458_01970 | -
MNXR7639_i: 5-Dehydro-4-deoxy-D-glucarate hydro-lyase (decarboxylating) | H(+) + 5-dehydro-4-deoxy-D-glucarate(2-) ⇌ CO(2) + H2O + 2,5-dioxopentanoate | intracellular | 4.2.1.41 | A458_01955 | -
MNXR5727_i: 2,5-dioxopentanoate:NADP+ 5-oxidoreductase | H2O + NADP(+) + 2,5-dioxopentanoate ⇌ 2 H(+) + 2-oxoglutarate + NADPH | intracellular | 1.2.1.-, 1.2.1.26, 1.2.1.3 | A458_01960 or A458_03050 or A458_10395 | -

Genes: A458_01960, A458_03050, A458_10395, A458_01950, A458_01965, A458_01970, A458_01955